A KEGG organism pathway
Organism: Providencia stuartii 2017-45-35 (Prokaryotes > Bacteria > Enterobacteria > Providencia)
Genes are placed on KEGG's reference pathway by orthology. The organism may not use every step.

Genes:
wecA (OI982_11520): UDP-N-acetylglucosamine--undecaprenyl-phosphate N-acetylglucosaminephosphotransferase [K02851; EC 2.7.8.33, 2.7.8.35]
rffM (OI982_11465): lipopolysaccharide N-acetylmannosaminouronosyltransferase [K02852; EC 2.4.1.180]
OI982_11475: TDP-N-acetylfucosamine:lipid II N-acetylfucosaminyltransferase [K12582; EC 2.4.1.325]
cysE (OI982_12340): serine O-acetyltransferase [K00640; EC 2.3.1.30]

This pathway is Exopolysaccharide biosynthesis - Providencia stuartii 2017-45-35.
KEGG pathway ptha00543
Class: Metabolism > Glycan biosynthesis and metabolism
